AGORA 1.03 Paenibacillus graminis C4D1M: NAD metabolism
Organism: Paenibacillus graminis C4D1M
22 reactions and 27 genes.

1. L-aspartate oxidase, EC 1.4.3.16, 1.4.3.2
   L-aspartate(1-) + H2O + O2 => Hydrogen peroxide + Ammonium + Oxaloacetate  (cytosol)
   Genes: g.1267.peg.2680

2. L-aspartate oxidase, EC 1.5.99
   L-aspartate(1-) + Fumarate => H+ + Iminoaspartate + Succinate  (cytosol)

3. quinolinate synthase, EC 2.5.1.72
   Dihydroxyacetone phosphate + Iminoaspartate => 2 H2O + phosphate + quinolinate(2-)  (cytosol)
   Genes: g.1267.peg.2320

4. Nicotinate-Nucleotide Diphosphorylase (Carboxylating), EC 2.4.2.19
   2 H+ + 5-Phospho-alpha-D-ribose 1-diphosphate + quinolinate(2-) => CO2 + Nicotinate D-ribonucleotide + Diphosphate  (cytosol)
   Genes: g.1267.peg.2430

5. Nicotinate-Nucleotide Adenylyltransferase, EC 2.7.7.1, 2.7.7.18
   ATP + H+ + Nicotinate D-ribonucleotide => Deamino-NAD+ + Diphosphate  (cytosol)
   Genes: g.1267.peg.764 or g.1267.peg.764

6. NAD synthase (nh3), EC 6.3.1.5, 6.3.5.1
   ATP + Deamino-NAD+ + Ammonium => AMP + H+ + NAD+ + Diphosphate  (cytosol)
   Genes: g.1267.peg.5304 or g.1267.peg.2847 or g.1267.peg.1641

7. NAD Synthase (Glutamine-Hydrolysing), EC 6.3.5.1
   ATP + Deamino-NAD+ + L-glutamine + H2O => AMP + L-glutamate(1-) + H+ + NAD+ + Diphosphate  (cytosol)
   Genes: g.1267.peg.1641 or g.1267.peg.2847 or g.1267.peg.507

8. Nicotinate-nucleotide dimethylbenzimidazole phosphoribosyltransferase, EC 2.4.2.21
   5,6-Dimethylbenzimidazole + Nicotinate D-ribonucleotide => N1-(5-Phospho-alpha-D-ribosyl)-5,6-dimethylbenzimidazole + H+ + Nicotinate  (cytosol)
   Genes: g.1267.peg.1615 or g.1267.peg.1304

9. NAPRTase, EC 2.4.2.11
   H+ + Nicotinate + 5-Phospho-alpha-D-ribose 1-diphosphate => Nicotinate D-ribonucleotide + Diphosphate  (cytosol)
   Genes: g.1267.peg.6017

10. Nicotinate D-Ribonucleotide Phosphohydrolase, EC 3.1.3.-, 3.1.3.5
   H2O + Nicotinate D-ribonucleotide => Nicotinate D-ribonucleoside + phosphate  (cytosol)
   Genes: g.1267.peg.81

11. nucleotide phosphatase, EC 2.4.2.1
   H+ + Nicotinate + alpha-D-Ribose 1-phosphate <=> Nicotinate D-ribonucleoside + phosphate  (cytosol)
   Genes: g.1267.peg.6172 or g.1267.peg.2953

12. L-aspartate oxidase, EC 1.4.3.16
   L-aspartate(1-) + O2 => Hydrogen peroxide + H+ + Iminoaspartate  (cytosol)
   Genes: g.1267.peg.2680

13. NAD Kinase, EC 2.7.1.23
   ATP + NAD+ => ADP + H+ + NADP+  (cytosol)
   Genes: g.1267.peg.679

14. NAD kinase (dTTP), EC 2.7.1.23
   dTTP + NAD+ => dTDP + H+ + NADP+  (cytosol)
   Genes: g.1267.peg.679

15. NAD Nucleosidase, EC 3.2.2.5, 3.2.2.6, 3.5.1.-
   H2O + NAD+ => ADPribose + H+ + Nicotinamide  (cytosol)

16. Nicotinamide Ribotide (NMN) Synthetase, EC 2.4.2.12
   H+ + Nicotinamide + 5-Phospho-alpha-D-ribose 1-diphosphate => NMN + Diphosphate  (cytosol)
   Genes: g.1267.peg.3822

17. nicotinamide-nucleotide adenylyltransferase, EC 2.7.7.1, 2.7.7.18
   ATP + H+ + NMN => NAD+ + Diphosphate  (cytosol)
   Genes: g.1267.peg.764

18. NMN phosphatase
   ADP + H+ + NMN => ATP + N-Ribosylnicotinamide  (cytosol)
   Genes: g.1267.peg.2116

19. Purine-Nucleoside Phosphorylase, EC 2.4.2, 2.4.2.1
   phosphate + N-Ribosylnicotinamide <=> H+ + Nicotinamide + alpha-D-Ribose 1-phosphate  (cytosol)
   Genes: g.1267.peg.2953 or g.1267.peg.6172

20. nicotinamidase, EC 3.5.1.19
   H2O + Nicotinamide => Nicotinate + Ammonium  (cytosol)

21. NAD(P) transhydrogenase (B-specific)
   NAD+ + NADPH <=> NADH + NADP+  (cytosol)
   Genes: (g.1267.peg.566 or g.1267.peg.4429 or g.1267.peg.791 or g.1267.peg.4631 or g.1267.peg.6046 or g.1267.peg.6089) or (g.1267.peg.1244 or g.1267.peg.994 or g.1267.peg.4219 or g.1267.peg.6187)

22. NAD(P) transhydrogenase, EC 1.6.1.1
   2 H+ [extracellular space] + NADH [cytosol] + NADP+ [cytosol] => 2 H+ [cytosol] + NAD+ [cytosol] + NADPH [cytosol]
   Genes: (g.1267.peg.994 or g.1267.peg.1244 or g.1267.peg.6187 or g.1267.peg.4219) and (g.1267.peg.6089 or g.1267.peg.6046 or g.1267.peg.791 or g.1267.peg.4429 or g.1267.peg.4631 or g.1267.peg.566)